Chorismate Biosynthesis in Plasmodium falciparum 3D7
Subsystem of pfal_Ook (Chenmengpin/computational-biology), a genome-scale metabolic model of Plasmodium falciparum 3D7. It holds 8 reactions and 2 genes.

reaction | equation | compartment | EC | gene rule | PMID
DDPA: 3-deoxy-D-arabino-heptulosonate 7-phosphate synthetase | D-Erythrose4-phosphate + H2O + Phosphoenolpyruvate => 2-Dehydro-3-deoxy-D-arabino-heptonate7-phosphate + Phosphate | cytosol | 2.5.1.54 | - | -
DHQS: 3-dehydroquinate synthase | 2-Dehydro-3-deoxy-D-arabino-heptonate7-phosphate => 3-Dehydroquinate + Phosphate | cytosol | 4.2.3.4 | - | -
DHQD: 3-dehydroquinate dehydratase | 3-Dehydroquinate <=> 3-Dehydroshikimate + H2O | cytosol | - | - | -
SHK3Dr: shikimate dehydrogenase | 3-Dehydroshikimate + H+ + Nicotinamideadeninedinucleotidephosphate-reduced <=> Nicotinamideadeninedinucleotidephosphate + Shikimate | cytosol | 1.1.1.25, 1.1.1.282 | - | -
SHKK: shikimate kinase | ATP + Shikimate => ADP + H+ + Shikimate5-phosphate | cytosol | 2.7.1.71 | PF3D7_0206300 | -
PSCVT: 3-phosphoshikimate 1-carboxyvinyltransferase | Phosphoenolpyruvate + Shikimate5-phosphate <=> 5-O-(1-Carboxyvinyl)-3-phosphoshikimate + Phosphate | cytosol | 2.5.1.19 | PF3D7_0206300 | -
CHORS: chorismate synthase | 5-O-(1-Carboxyvinyl)-3-phosphoshikimate => chorismate + Phosphate | cytosol | 4.2.3.5 | PF3D7_0623000 | -
CHRPL: Chorismate pyruvate lyase | chorismate => 4-Hydroxybenzoate + Pyruvate | cytosol | 4.1.3.40 | - | -

Genes: PF3D7_0623000, PF3D7_0206300